Others in Salmonella enterica subsp enterica serovar Agona str 58 E 08
Subsystem of AGORA2 Salmonella enterica subsp enterica serovar Agona str 58 E 08, a genome-scale metabolic model of Salmonella enterica subsp enterica serovar Agona str 58 E 08, version 2.01. It holds 7 reactions and 10 genes.

1. Carnityl-CoA dehydratse, EC 4.2.1.149
   L-Carnitinyl-CoA <-> crotonobetainyl-CoA + Water  (cytosol)
   Genes: SA58_RS11720 or WP_000004376.1
   MetaNetX MNXR20191

2. 2,3-dihydroxybenzoate adenylate synthase, EC 2.7.7.58
   2,3-Dihydroxybenzoate + ATP + proton -> (2,3-Dihydroxybenzoyl)adenylate + Diphosphate  (cytosol)
   Genes: SA58_RS11265
   MetaNetX MNXR1543

3. Protein arginine iminohydrolase
   L-Arginyl-Protein + Water + proton <-> Ammonium + Protein L-citrulline  (cytosol)
   Genes: SA58_RS10920

4. NADPH protein-disulfide oxidoreductase
   Nicotinamide adenine dinucleotide phosphate + Protein dithiol <-> proton + Nicotinamide adenine dinucleotide phosphate - reduced + Protein disulfide  (cytosol)
   Genes: SA58_RS13200
   MetaNetX MNXR7442

5. Tricarballylate oxidase
   Ubiquinone-8 + Tricarballylate -> cis-Aconitate + Ubiquinol-8  (cytosol)
   Genes: SA58_RS09730 and SA58_RS09725
   MetaNetX MNXR80843

6. triphosphoribosyl-dephospho-CoA synthase
   ATP + Dephospho-CoA + proton <-> Adenine + 2-(5-triphosphoribosyl)-3-dephospho-CoA  (cytosol)
   Genes: SA58_RS16370 or WP_000706208.1

7. Peptide-methionine thioredoxin-disulfide S-oxidoreductase
   Water + Peptide-L-methionine + Oxidized thioredoxin <-> Peptide-L-methionine (R)-S-oxide + Reduced thioredoxin  (cytosol)
   Genes: SA58_RS21540
   MetaNetX MNXR85179